One subsystem of AGORA2 Escherichia coli 2733950, a genome-scale metabolic model of Escherichia coli 2733950, version 2.01: 7 reactions and 8 genes.

1. 4 Hydroxybenzaldehyde NADP oxidoreductase
   4-Hydroxybenzaldehyde (iJN746) + H2O + NADP+ → 4-hydroxybenzoate + 2 H+ + NADPH  (cytosol)
   Genes: WP_001428116.1
   MetaNetX MNXR10055

2. 4 hydroxybenzoate carboxy lyase phenol forming
   4-hydroxybenzoate + H+ ⇌ CO2 + Phenol  (cytosol)
   Genes: EC2733950_RS24440
   MetaNetX MNXR7063

3. 4-Nitrophenyl phosphate phosphohydrolase, EC 3.1.3.1, 3.1.3.2, 3.1.3.41
   4-nitrophenyl phosphate(2-) + H2O → H+ + phosphate + 4-Hydroxynitrobenzene, p-Nitrophenol  (cytosol)
   Genes: (EC2733950_RS03760 or WP_001505736.1) or WP_001506414.1
   MetaNetX MNXR6332

4. ATP:anthranilate N-adenylyltransferase
   anthranilate + ATP ⇌ N-Adenylylanthranilate + Diphosphate  (cytosol)
   Genes: EC2733950_RS02775

5. 4-aminobenzoate,NADPH:oxygen oxidoreductase (1-hydroxylating, decarboxylating)
   4-Aminobenzoate + 2 H+ + NADPH + O2 → 4-Aminophenol + CO2 + H2O + NADP+  (cytosol)
   Genes: EC2733950_RS25770

6. 4-aminobenzoate,NADH:oxygen oxidoreductase (1-hydroxylating, decarboxylating)
   4-Aminobenzoate + 2 H+ + NADH + O2 → 4-Aminophenol + CO2 + H2O + NAD+  (cytosol)
   Genes: EC2733950_RS25770

7. Acylamide aminohydrolase, EC 3.5.1.4
   Benzamide + H2O → benzoate + Ammonium  (cytosol)
   Genes: EC2733950_RS03160
   MetaNetX MNXR93869

Subsystem: Aminobenzoate degradation